Reactions with no subsystem in Saccharomyces cerevisiae S288C (part 21 of 132)
Subsystem of modelSCE_Amylase (edkerk/pcSecYeastSpecies), a genome-scale metabolic model of Saccharomyces cerevisiae S288C. It holds 21266 reactions and 874 genes.

3706. PI 3-P phosphatase (1-18:0, 2-16:1), Golgi membrane (r_3138)
   H2O + 1-phosphatidyl-1D-myo-inositol 3-phosphate (1-18:0, 2-16:1) -> phosphate + 1-phosphatidyl-1D-myo-inositol (1-18:0, 2-16:1)  (Golgi membrane)
   Genes: SAC1

3707. phosphatidylinositol 4-kinase (1-18:0, 2-16:1), Golgi membrane (r_2838)
   ATP + 1-phosphatidyl-1D-myo-inositol (1-18:0, 2-16:1) -> H+ + ADP + 1-phosphatidyl-1D-myo-inositol 4-phosphate (1-18:0, 2-16:1)  (Golgi membrane)
   Genes: FRQ1 and PIK1

3708. PI 4-P phosphatase (1-18:0, 2-16:1), Golgi membrane (r_3170)
   H2O + 1-phosphatidyl-1D-myo-inositol 4-phosphate (1-18:0, 2-16:1) -> phosphate + 1-phosphatidyl-1D-myo-inositol (1-18:0, 2-16:1)  (Golgi membrane)
   Genes: SAC1

3709. PI 3-P phosphatase (1-18:1, 2-16:1), Golgi membrane (r_3139)
   H2O + 1-phosphatidyl-1D-myo-inositol 3-phosphate (1-18:1, 2-16:1) -> phosphate + 1-phosphatidyl-1D-myo-inositol (1-18:1, 2-16:1)  (Golgi membrane)
   Genes: SAC1

3710. phosphatidylinositol 4-kinase (1-18:1, 2-16:1), Golgi membrane (r_2839)
   ATP + 1-phosphatidyl-1D-myo-inositol (1-18:1, 2-16:1) -> H+ + ADP + 1-phosphatidyl-1D-myo-inositol 4-phosphate (1-18:1, 2-16:1)  (Golgi membrane)
   Genes: FRQ1 and PIK1

3711. PI 4-P phosphatase (1-18:1, 2-16:1), Golgi membrane (r_3171)
   H2O + 1-phosphatidyl-1D-myo-inositol 4-phosphate (1-18:1, 2-16:1) -> phosphate + 1-phosphatidyl-1D-myo-inositol (1-18:1, 2-16:1)  (Golgi membrane)
   Genes: SAC1

3712. PI 3-P phosphatase (1-16:0, 2-18:1), Golgi membrane (r_3140)
   H2O + 1-phosphatidyl-1D-myo-inositol 3-phosphate (1-16:0, 2-18:1) -> phosphate + 1-phosphatidyl-1D-myo-inositol (1-16:0, 2-18:1)  (Golgi membrane)
   Genes: SAC1

3713. phosphatidylinositol 4-kinase (1-16:0, 2-18:1), Golgi membrane (r_2840)
   ATP + 1-phosphatidyl-1D-myo-inositol (1-16:0, 2-18:1) -> H+ + ADP + 1-phosphatidyl-1D-myo-inositol 4-phosphate (1-16:0, 2-18:1)  (Golgi membrane)
   Genes: FRQ1 and PIK1

3714. PI 4-P phosphatase (1-16:0, 2-18:1), Golgi membrane (r_3172)
   H2O + 1-phosphatidyl-1D-myo-inositol 4-phosphate (1-16:0, 2-18:1) -> phosphate + 1-phosphatidyl-1D-myo-inositol (1-16:0, 2-18:1)  (Golgi membrane)
   Genes: SAC1

3715. PI 3-P phosphatase (1-16:1, 2-18:1), Golgi membrane (r_3141)
   H2O + 1-phosphatidyl-1D-myo-inositol 3-phosphate (1-16:1, 2-18:1) -> phosphate + 1-phosphatidyl-1D-myo-inositol (1-16:1, 2-18:1)  (Golgi membrane)
   Genes: SAC1

3716. phosphatidylinositol 4-kinase (1-16:1, 2-18:1), Golgi membrane (r_2841)
   ATP + 1-phosphatidyl-1D-myo-inositol (1-16:1, 2-18:1) -> H+ + ADP + 1-phosphatidyl-1D-myo-inositol 4-phosphate (1-16:1, 2-18:1)  (Golgi membrane)
   Genes: FRQ1 and PIK1

3717. PI 4-P phosphatase (1-16:1, 2-18:1), Golgi membrane (r_3173)
   H2O + 1-phosphatidyl-1D-myo-inositol 4-phosphate (1-16:1, 2-18:1) -> phosphate + 1-phosphatidyl-1D-myo-inositol (1-16:1, 2-18:1)  (Golgi membrane)
   Genes: SAC1

3718. PI 3-P phosphatase (1-18:0, 2-18:1), Golgi membrane (r_3142)
   H2O + 1-phosphatidyl-1D-myo-inositol 3-phosphate (1-18:0, 2-18:1) -> phosphate + 1-phosphatidyl-1D-myo-inositol (1-18:0, 2-18:1)  (Golgi membrane)
   Genes: SAC1

3719. phosphatidylinositol 4-kinase (1-18:0, 2-18:1), Golgi membrane (r_2842)
   ATP + 1-phosphatidyl-1D-myo-inositol (1-18:0, 2-18:1) -> H+ + ADP + 1-phosphatidyl-1D-myo-inositol 4-phosphate (1-18:0, 2-18:1)  (Golgi membrane)
   Genes: FRQ1 and PIK1

3720. PI 4-P phosphatase (1-18:0, 2-18:1), Golgi membrane (r_3174)
   H2O + 1-phosphatidyl-1D-myo-inositol 4-phosphate (1-18:0, 2-18:1) -> phosphate + 1-phosphatidyl-1D-myo-inositol (1-18:0, 2-18:1)  (Golgi membrane)
   Genes: SAC1

3721. PI 3-P phosphatase (1-18:1, 2-18:1), Golgi membrane (r_3143)
   H2O + 1-phosphatidyl-1D-myo-inositol 3-phosphate (1-18:1, 2-18:1) -> phosphate + 1-phosphatidyl-1D-myo-inositol (1-18:1, 2-18:1)  (Golgi membrane)
   Genes: SAC1

3722. phosphatidylinositol 4-kinase (1-18:1, 2-18:1), Golgi membrane (r_2843)
   ATP + 1-phosphatidyl-1D-myo-inositol (1-18:1, 2-18:1) -> H+ + ADP + 1-phosphatidyl-1D-myo-inositol 4-phosphate (1-18:1, 2-18:1)  (Golgi membrane)
   Genes: FRQ1 and PIK1

3723. PI 4-P phosphatase (1-18:1, 2-18:1), Golgi membrane (r_3175)
   H2O + 1-phosphatidyl-1D-myo-inositol 4-phosphate (1-18:1, 2-18:1) -> phosphate + 1-phosphatidyl-1D-myo-inositol (1-18:1, 2-18:1)  (Golgi membrane)
   Genes: SAC1

3724. PI 3,5-P2 phosphatase (1-16:0, 2-16:1), cell envelope (r_3176_1)
   H2O + 1-phosphatidyl-1D-myo-inositol 3,5-bisphosphate (1-16:0, 2-16:1) -> 1-phosphatidyl-1D-myo-inositol 3-phosphate (1-16:0, 2-16:1) + phosphate  (cell envelope)
   Genes: INP52

3725. PI 3-P phosphatase (1-16:0, 2-16:1), cell envelope (r_3112_1)
   H2O + 1-phosphatidyl-1D-myo-inositol 3-phosphate (1-16:0, 2-16:1) -> 1-phosphatidyl-1D-myo-inositol (1-16:0, 2-16:1) + phosphate  (cell envelope)
   Genes: INP52

3726. phosphatidylinositol 4-kinase (1-16:0, 2-16:1), cell envelope (r_2820_1)
   ATP + 1-phosphatidyl-1D-myo-inositol (1-16:0, 2-16:1) -> H+ + ADP + 1-phosphatidyl-1D-myo-inositol 4-phosphate (1-16:0, 2-16:1)  (cell envelope)
   Genes: LSB6

3727. PI 4-P 5-kinase (1-16:0, 2-16:1), cell envelope (r_2868)
   ATP + 1-phosphatidyl-1D-myo-inositol 4-phosphate (1-16:0, 2-16:1) -> H+ + ADP + 1-phosphatidyl-1D-myo-inositol 4,5-bisphosphate (1-16:0, 2-16:1)  (cell envelope)
   Genes: MSS4

3728. PI 4,5-P2 phosphatase (1-16:0, 2-16:1), cell envelope (r_3192_1)
   1-phosphatidyl-1D-myo-inositol 4,5-bisphosphate (1-16:0, 2-16:1) + H2O -> 1-phosphatidyl-1D-myo-inositol 4-phosphate (1-16:0, 2-16:1) + phosphate  (cell envelope)
   Genes: INP51

3729. PI 4-P phosphatase (1-16:0, 2-16:1), cell envelope (r_3144_1)
   1-phosphatidyl-1D-myo-inositol 4-phosphate (1-16:0, 2-16:1) + H2O -> 1-phosphatidyl-1D-myo-inositol (1-16:0, 2-16:1) + phosphate  (cell envelope)
   Genes: INP52

3730. phosphatidylinositol 4-kinase (1-16:0, 2-16:1), cell envelope (r_2820_2)
   ATP + 1-phosphatidyl-1D-myo-inositol (1-16:0, 2-16:1) -> H+ + ADP + 1-phosphatidyl-1D-myo-inositol 4-phosphate (1-16:0, 2-16:1)  (cell envelope)
   Genes: STT4

3731. PI 4-P phosphatase (1-16:0, 2-16:1), cell envelope (r_3144_2)
   1-phosphatidyl-1D-myo-inositol 4-phosphate (1-16:0, 2-16:1) + H2O -> 1-phosphatidyl-1D-myo-inositol (1-16:0, 2-16:1) + phosphate  (cell envelope)
   Genes: INP53

3732. PI phospholipase B (1-16:0, 2-16:1), cell envelope (r_3070)
   1-phosphatidyl-1D-myo-inositol (1-16:0, 2-16:1) + H2O -> H+ + palmitoleate + 1-acylglycerophosphoinositol (16:0)  (cell envelope)
   Genes: PLB3

3733. LPI phospholipase B (16:0), cell envelope (r_3078)
   H2O + 1-acylglycerophosphoinositol (16:0) -> H+ + palmitate + 1-(sn-glycero-3-phospho)-1D-myo-inositol  (cell envelope)
   Genes: PLB3

3734. PI 4,5-P2 phosphatase (1-16:0, 2-16:1), cell envelope (r_3192_2)
   1-phosphatidyl-1D-myo-inositol 4,5-bisphosphate (1-16:0, 2-16:1) + H2O -> 1-phosphatidyl-1D-myo-inositol 4-phosphate (1-16:0, 2-16:1) + phosphate  (cell envelope)
   Genes: INP52

3735. PI 4,5-P2 phosphatase (1-16:0, 2-16:1), cell envelope (r_3192_3)
   1-phosphatidyl-1D-myo-inositol 4,5-bisphosphate (1-16:0, 2-16:1) + H2O -> 1-phosphatidyl-1D-myo-inositol 4-phosphate (1-16:0, 2-16:1) + phosphate  (cell envelope)
   Genes: INP53

3736. PI 3-P phosphatase (1-16:0, 2-16:1), cell envelope (r_3112_2)
   H2O + 1-phosphatidyl-1D-myo-inositol 3-phosphate (1-16:0, 2-16:1) -> 1-phosphatidyl-1D-myo-inositol (1-16:0, 2-16:1) + phosphate  (cell envelope)
   Genes: INP53

3737. PI 3,5-P2 phosphatase (1-16:0, 2-16:1), cell envelope (r_3176_2)
   H2O + 1-phosphatidyl-1D-myo-inositol 3,5-bisphosphate (1-16:0, 2-16:1) -> 1-phosphatidyl-1D-myo-inositol 3-phosphate (1-16:0, 2-16:1) + phosphate  (cell envelope)
   Genes: INP53

3738. PI 3,5-P2 phosphatase (1-16:1, 2-16:1), cell envelope (r_3177_1)
   H2O + 1-phosphatidyl-1D-myo-inositol 3,5-bisphosphate (1-16:1, 2-16:1) -> phosphate + 1-phosphatidyl-1D-myo-inositol 3-phosphate (1-16:1, 2-16:1)  (cell envelope)
   Genes: INP52

3739. PI 3-P phosphatase (1-16:1, 2-16:1), cell envelope (r_3113_1)
   H2O + 1-phosphatidyl-1D-myo-inositol 3-phosphate (1-16:1, 2-16:1) -> 1-phosphatidyl-1D-myo-inositol (1-16:1, 2-16:1) + phosphate  (cell envelope)
   Genes: INP52

3740. phosphatidylinositol 4-kinase (1-16:1, 2-16:1), cell envelope (r_2821_1)
   ATP + 1-phosphatidyl-1D-myo-inositol (1-16:1, 2-16:1) -> H+ + ADP + 1-phosphatidyl-1D-myo-inositol 4-phosphate (1-16:1, 2-16:1)  (cell envelope)
   Genes: LSB6

3741. PI 4-P 5-kinase (1-16:1, 2-16:1), cell envelope (r_2869)
   ATP + 1-phosphatidyl-1D-myo-inositol 4-phosphate (1-16:1, 2-16:1) -> H+ + ADP + 1-phosphatidyl-1D-myo-inositol 4,5-bisphosphate (1-16:1, 2-16:1)  (cell envelope)
   Genes: MSS4

3742. PI 4,5-P2 phosphatase (1-16:1, 2-16:1), cell envelope (r_3193_1)
   1-phosphatidyl-1D-myo-inositol 4,5-bisphosphate (1-16:1, 2-16:1) + H2O -> 1-phosphatidyl-1D-myo-inositol 4-phosphate (1-16:1, 2-16:1) + phosphate  (cell envelope)
   Genes: INP51

3743. PI 4-P phosphatase (1-16:1, 2-16:1), cell envelope (r_3145_1)
   1-phosphatidyl-1D-myo-inositol 4-phosphate (1-16:1, 2-16:1) + H2O -> 1-phosphatidyl-1D-myo-inositol (1-16:1, 2-16:1) + phosphate  (cell envelope)
   Genes: INP52

3744. phosphatidylinositol 4-kinase (1-16:1, 2-16:1), cell envelope (r_2821_2)
   ATP + 1-phosphatidyl-1D-myo-inositol (1-16:1, 2-16:1) -> H+ + ADP + 1-phosphatidyl-1D-myo-inositol 4-phosphate (1-16:1, 2-16:1)  (cell envelope)
   Genes: STT4

3745. PI 4-P phosphatase (1-16:1, 2-16:1), cell envelope (r_3145_2)
   1-phosphatidyl-1D-myo-inositol 4-phosphate (1-16:1, 2-16:1) + H2O -> 1-phosphatidyl-1D-myo-inositol (1-16:1, 2-16:1) + phosphate  (cell envelope)
   Genes: INP53

3746. PI phospholipase B (1-16:1, 2-16:1), cell envelope (r_3071)
   1-phosphatidyl-1D-myo-inositol (1-16:1, 2-16:1) + H2O -> H+ + palmitoleate + 1-acylglycerophosphoinositol (16:1)  (cell envelope)
   Genes: PLB3

3747. LPI phospholipase B (16:1), cell envelope (r_3079)
   H2O + 1-acylglycerophosphoinositol (16:1) -> H+ + palmitoleate + 1-(sn-glycero-3-phospho)-1D-myo-inositol  (cell envelope)
   Genes: PLB3

3748. PI 4,5-P2 phosphatase (1-16:1, 2-16:1), cell envelope (r_3193_2)
   1-phosphatidyl-1D-myo-inositol 4,5-bisphosphate (1-16:1, 2-16:1) + H2O -> 1-phosphatidyl-1D-myo-inositol 4-phosphate (1-16:1, 2-16:1) + phosphate  (cell envelope)
   Genes: INP52

3749. PI 4,5-P2 phosphatase (1-16:1, 2-16:1), cell envelope (r_3193_3)
   1-phosphatidyl-1D-myo-inositol 4,5-bisphosphate (1-16:1, 2-16:1) + H2O -> 1-phosphatidyl-1D-myo-inositol 4-phosphate (1-16:1, 2-16:1) + phosphate  (cell envelope)
   Genes: INP53

3750. PI 3-P phosphatase (1-16:1, 2-16:1), cell envelope (r_3113_2)
   H2O + 1-phosphatidyl-1D-myo-inositol 3-phosphate (1-16:1, 2-16:1) -> 1-phosphatidyl-1D-myo-inositol (1-16:1, 2-16:1) + phosphate  (cell envelope)
   Genes: INP53

3751. PI 3,5-P2 phosphatase (1-16:1, 2-16:1), cell envelope (r_3177_2)
   H2O + 1-phosphatidyl-1D-myo-inositol 3,5-bisphosphate (1-16:1, 2-16:1) -> phosphate + 1-phosphatidyl-1D-myo-inositol 3-phosphate (1-16:1, 2-16:1)  (cell envelope)
   Genes: INP53

3752. PI 3,5-P2 phosphatase (1-18:0, 2-16:1), cell envelope (r_3178_1)
   H2O + 1-phosphatidyl-1D-myo-inositol 3,5-bisphosphate (1-18:0, 2-16:1) -> phosphate + 1-phosphatidyl-1D-myo-inositol 3-phosphate (1-18:0, 2-16:1)  (cell envelope)
   Genes: INP52

3753. PI 3-P phosphatase (1-18:0, 2-16:1), cell envelope (r_3114_1)
   H2O + 1-phosphatidyl-1D-myo-inositol 3-phosphate (1-18:0, 2-16:1) -> 1-phosphatidyl-1D-myo-inositol (1-18:0, 2-16:1) + phosphate  (cell envelope)
   Genes: INP52

3754. phosphatidylinositol 4-kinase (1-18:0, 2-16:1), cell envelope (r_2822_1)
   ATP + 1-phosphatidyl-1D-myo-inositol (1-18:0, 2-16:1) -> H+ + ADP + 1-phosphatidyl-1D-myo-inositol 4-phosphate (1-18:0, 2-16:1)  (cell envelope)
   Genes: LSB6

3755. PI 4-P 5-kinase (1-18:0, 2-16:1), cell envelope (r_2870)
   ATP + 1-phosphatidyl-1D-myo-inositol 4-phosphate (1-18:0, 2-16:1) -> H+ + ADP + 1-phosphatidyl-1D-myo-inositol 4,5-bisphosphate (1-18:0, 2-16:1)  (cell envelope)
   Genes: MSS4

3756. PI 4,5-P2 phosphatase (1-18:0, 2-16:1), cell envelope (r_3194_1)
   1-phosphatidyl-1D-myo-inositol 4,5-bisphosphate (1-18:0, 2-16:1) + H2O -> 1-phosphatidyl-1D-myo-inositol 4-phosphate (1-18:0, 2-16:1) + phosphate  (cell envelope)
   Genes: INP51

3757. PI 4-P phosphatase (1-18:0, 2-16:1), cell envelope (r_3146_1)
   1-phosphatidyl-1D-myo-inositol 4-phosphate (1-18:0, 2-16:1) + H2O -> 1-phosphatidyl-1D-myo-inositol (1-18:0, 2-16:1) + phosphate  (cell envelope)
   Genes: INP52

3758. phosphatidylinositol 4-kinase (1-18:0, 2-16:1), cell envelope (r_2822_2)
   ATP + 1-phosphatidyl-1D-myo-inositol (1-18:0, 2-16:1) -> H+ + ADP + 1-phosphatidyl-1D-myo-inositol 4-phosphate (1-18:0, 2-16:1)  (cell envelope)
   Genes: STT4

3759. PI 4-P phosphatase (1-18:0, 2-16:1), cell envelope (r_3146_2)
   1-phosphatidyl-1D-myo-inositol 4-phosphate (1-18:0, 2-16:1) + H2O -> 1-phosphatidyl-1D-myo-inositol (1-18:0, 2-16:1) + phosphate  (cell envelope)
   Genes: INP53

3760. PI phospholipase B (1-18:0, 2-16:1), cell envelope (r_3072)
   1-phosphatidyl-1D-myo-inositol (1-18:0, 2-16:1) + H2O -> H+ + palmitoleate + 1-acylglycerophosphoinositol (18:0)  (cell envelope)
   Genes: PLB3

3761. LPI phospholipase B (18:0), cell envelope (r_3080)
   H2O + 1-acylglycerophosphoinositol (18:0) -> H+ + stearate + 1-(sn-glycero-3-phospho)-1D-myo-inositol  (cell envelope)
   Genes: PLB3

3762. PI 4,5-P2 phosphatase (1-18:0, 2-16:1), cell envelope (r_3194_2)
   1-phosphatidyl-1D-myo-inositol 4,5-bisphosphate (1-18:0, 2-16:1) + H2O -> 1-phosphatidyl-1D-myo-inositol 4-phosphate (1-18:0, 2-16:1) + phosphate  (cell envelope)
   Genes: INP52

3763. PI 4,5-P2 phosphatase (1-18:0, 2-16:1), cell envelope (r_3194_3)
   1-phosphatidyl-1D-myo-inositol 4,5-bisphosphate (1-18:0, 2-16:1) + H2O -> 1-phosphatidyl-1D-myo-inositol 4-phosphate (1-18:0, 2-16:1) + phosphate  (cell envelope)
   Genes: INP53

3764. PI 3-P phosphatase (1-18:0, 2-16:1), cell envelope (r_3114_2)
   H2O + 1-phosphatidyl-1D-myo-inositol 3-phosphate (1-18:0, 2-16:1) -> 1-phosphatidyl-1D-myo-inositol (1-18:0, 2-16:1) + phosphate  (cell envelope)
   Genes: INP53

3765. PI 3,5-P2 phosphatase (1-18:0, 2-16:1), cell envelope (r_3178_2)
   H2O + 1-phosphatidyl-1D-myo-inositol 3,5-bisphosphate (1-18:0, 2-16:1) -> phosphate + 1-phosphatidyl-1D-myo-inositol 3-phosphate (1-18:0, 2-16:1)  (cell envelope)
   Genes: INP53

3766. PI 3,5-P2 phosphatase (1-18:1, 2-16:1), cell envelope (r_3179_1)
   H2O + 1-phosphatidyl-1D-myo-inositol 3,5-bisphosphate (1-18:1, 2-16:1) -> phosphate + 1-phosphatidyl-1D-myo-inositol 3-phosphate (1-18:1, 2-16:1)  (cell envelope)
   Genes: INP52

3767. PI 3-P phosphatase (1-18:1, 2-16:1), cell envelope (r_3115_1)
   H2O + 1-phosphatidyl-1D-myo-inositol 3-phosphate (1-18:1, 2-16:1) -> 1-phosphatidyl-1D-myo-inositol (1-18:1, 2-16:1) + phosphate  (cell envelope)
   Genes: INP52

3768. phosphatidylinositol 4-kinase (1-18:1, 2-16:1), cell envelope (r_2823_1)
   ATP + 1-phosphatidyl-1D-myo-inositol (1-18:1, 2-16:1) -> H+ + ADP + 1-phosphatidyl-1D-myo-inositol 4-phosphate (1-18:1, 2-16:1)  (cell envelope)
   Genes: LSB6

3769. PI 4-P 5-kinase (1-18:1, 2-16:1), cell envelope (r_2871)
   ATP + 1-phosphatidyl-1D-myo-inositol 4-phosphate (1-18:1, 2-16:1) -> H+ + ADP + 1-phosphatidyl-1D-myo-inositol 4,5-bisphosphate (1-18:1, 2-16:1)  (cell envelope)
   Genes: MSS4

3770. PI 4,5-P2 phosphatase (1-18:1, 2-16:1), cell envelope (r_3195_1)
   1-phosphatidyl-1D-myo-inositol 4,5-bisphosphate (1-18:1, 2-16:1) + H2O -> 1-phosphatidyl-1D-myo-inositol 4-phosphate (1-18:1, 2-16:1) + phosphate  (cell envelope)
   Genes: INP51

3771. PI 4-P phosphatase (1-18:1, 2-16:1), cell envelope (r_3147_1)
   1-phosphatidyl-1D-myo-inositol 4-phosphate (1-18:1, 2-16:1) + H2O -> 1-phosphatidyl-1D-myo-inositol (1-18:1, 2-16:1) + phosphate  (cell envelope)
   Genes: INP52

3772. phosphatidylinositol 4-kinase (1-18:1, 2-16:1), cell envelope (r_2823_2)
   ATP + 1-phosphatidyl-1D-myo-inositol (1-18:1, 2-16:1) -> H+ + ADP + 1-phosphatidyl-1D-myo-inositol 4-phosphate (1-18:1, 2-16:1)  (cell envelope)
   Genes: STT4

3773. PI 4-P phosphatase (1-18:1, 2-16:1), cell envelope (r_3147_2)
   1-phosphatidyl-1D-myo-inositol 4-phosphate (1-18:1, 2-16:1) + H2O -> 1-phosphatidyl-1D-myo-inositol (1-18:1, 2-16:1) + phosphate  (cell envelope)
   Genes: INP53

3774. PI phospholipase B (1-18:1, 2-16:1), cell envelope (r_3073)
   1-phosphatidyl-1D-myo-inositol (1-18:1, 2-16:1) + H2O -> H+ + palmitoleate + 1-acylglycerophosphoinositol (18:1)  (cell envelope)
   Genes: PLB3

3775. LPI phospholipase B (18:1), cell envelope (r_3081)
   H2O + 1-acylglycerophosphoinositol (18:1) -> H+ + oleate + 1-(sn-glycero-3-phospho)-1D-myo-inositol  (cell envelope)
   Genes: PLB3

3776. PI 4,5-P2 phosphatase (1-18:1, 2-16:1), cell envelope (r_3195_2)
   1-phosphatidyl-1D-myo-inositol 4,5-bisphosphate (1-18:1, 2-16:1) + H2O -> 1-phosphatidyl-1D-myo-inositol 4-phosphate (1-18:1, 2-16:1) + phosphate  (cell envelope)
   Genes: INP52

3777. PI 4,5-P2 phosphatase (1-18:1, 2-16:1), cell envelope (r_3195_3)
   1-phosphatidyl-1D-myo-inositol 4,5-bisphosphate (1-18:1, 2-16:1) + H2O -> 1-phosphatidyl-1D-myo-inositol 4-phosphate (1-18:1, 2-16:1) + phosphate  (cell envelope)
   Genes: INP53

3778. PI 3-P phosphatase (1-18:1, 2-16:1), cell envelope (r_3115_2)
   H2O + 1-phosphatidyl-1D-myo-inositol 3-phosphate (1-18:1, 2-16:1) -> 1-phosphatidyl-1D-myo-inositol (1-18:1, 2-16:1) + phosphate  (cell envelope)
   Genes: INP53

3779. PI 3,5-P2 phosphatase (1-18:1, 2-16:1), cell envelope (r_3179_2)
   H2O + 1-phosphatidyl-1D-myo-inositol 3,5-bisphosphate (1-18:1, 2-16:1) -> phosphate + 1-phosphatidyl-1D-myo-inositol 3-phosphate (1-18:1, 2-16:1)  (cell envelope)
   Genes: INP53

3780. PI 3,5-P2 phosphatase (1-16:0, 2-18:1), cell envelope (r_3180_1)
   H2O + 1-phosphatidyl-1D-myo-inositol 3,5-bisphosphate (1-16:0, 2-18:1) -> phosphate + 1-phosphatidyl-1D-myo-inositol 3-phosphate (1-16:0, 2-18:1)  (cell envelope)
   Genes: INP52

3781. PI 3-P phosphatase (1-16:0, 2-18:1), cell envelope (r_3116_1)
   H2O + 1-phosphatidyl-1D-myo-inositol 3-phosphate (1-16:0, 2-18:1) -> 1-phosphatidyl-1D-myo-inositol (1-16:0, 2-18:1) + phosphate  (cell envelope)
   Genes: INP52

3782. phosphatidylinositol 4-kinase (1-16:0, 2-18:1), cell envelope (r_2824_1)
   ATP + 1-phosphatidyl-1D-myo-inositol (1-16:0, 2-18:1) -> H+ + ADP + 1-phosphatidyl-1D-myo-inositol 4-phosphate (1-16:0, 2-18:1)  (cell envelope)
   Genes: LSB6

3783. PI 4-P 5-kinase (1-16:0, 2-18:1), cell envelope (r_2872)
   ATP + 1-phosphatidyl-1D-myo-inositol 4-phosphate (1-16:0, 2-18:1) -> H+ + ADP + 1-phosphatidyl-1D-myo-inositol 4,5-bisphosphate (1-16:0, 2-18:1)  (cell envelope)
   Genes: MSS4

3784. PI 4,5-P2 phosphatase (1-16:0, 2-18:1), cell envelope (r_3196_1)
   1-phosphatidyl-1D-myo-inositol 4,5-bisphosphate (1-16:0, 2-18:1) + H2O -> 1-phosphatidyl-1D-myo-inositol 4-phosphate (1-16:0, 2-18:1) + phosphate  (cell envelope)
   Genes: INP51

3785. PI 4-P phosphatase (1-16:0, 2-18:1), cell envelope (r_3148_1)
   1-phosphatidyl-1D-myo-inositol 4-phosphate (1-16:0, 2-18:1) + H2O -> 1-phosphatidyl-1D-myo-inositol (1-16:0, 2-18:1) + phosphate  (cell envelope)
   Genes: INP52

3786. phosphatidylinositol 4-kinase (1-16:0, 2-18:1), cell envelope (r_2824_2)
   ATP + 1-phosphatidyl-1D-myo-inositol (1-16:0, 2-18:1) -> H+ + ADP + 1-phosphatidyl-1D-myo-inositol 4-phosphate (1-16:0, 2-18:1)  (cell envelope)
   Genes: STT4

3787. PI 4-P phosphatase (1-16:0, 2-18:1), cell envelope (r_3148_2)
   1-phosphatidyl-1D-myo-inositol 4-phosphate (1-16:0, 2-18:1) + H2O -> 1-phosphatidyl-1D-myo-inositol (1-16:0, 2-18:1) + phosphate  (cell envelope)
   Genes: INP53

3788. PI phospholipase B (1-16:0, 2-18:1), cell envelope (r_3074)
   1-phosphatidyl-1D-myo-inositol (1-16:0, 2-18:1) + H2O -> H+ + oleate + 1-acylglycerophosphoinositol (16:0)  (cell envelope)
   Genes: PLB3

3789. PI 4,5-P2 phosphatase (1-16:0, 2-18:1), cell envelope (r_3196_2)
   1-phosphatidyl-1D-myo-inositol 4,5-bisphosphate (1-16:0, 2-18:1) + H2O -> 1-phosphatidyl-1D-myo-inositol 4-phosphate (1-16:0, 2-18:1) + phosphate  (cell envelope)
   Genes: INP52

3790. PI 4,5-P2 phosphatase (1-16:0, 2-18:1), cell envelope (r_3196_3)
   1-phosphatidyl-1D-myo-inositol 4,5-bisphosphate (1-16:0, 2-18:1) + H2O -> 1-phosphatidyl-1D-myo-inositol 4-phosphate (1-16:0, 2-18:1) + phosphate  (cell envelope)
   Genes: INP53

3791. PI 3-P phosphatase (1-16:0, 2-18:1), cell envelope (r_3116_2)
   H2O + 1-phosphatidyl-1D-myo-inositol 3-phosphate (1-16:0, 2-18:1) -> 1-phosphatidyl-1D-myo-inositol (1-16:0, 2-18:1) + phosphate  (cell envelope)
   Genes: INP53

3792. PI 3,5-P2 phosphatase (1-16:0, 2-18:1), cell envelope (r_3180_2)
   H2O + 1-phosphatidyl-1D-myo-inositol 3,5-bisphosphate (1-16:0, 2-18:1) -> phosphate + 1-phosphatidyl-1D-myo-inositol 3-phosphate (1-16:0, 2-18:1)  (cell envelope)
   Genes: INP53

3793. PI 3,5-P2 phosphatase (1-16:1, 2-18:1), cell envelope (r_3181_1)
   H2O + 1-phosphatidyl-1D-myo-inositol 3,5-bisphosphate (1-16:1, 2-18:1) -> phosphate + 1-phosphatidyl-1D-myo-inositol 3-phosphate (1-16:1, 2-18:1)  (cell envelope)
   Genes: INP52

3794. PI 3-P phosphatase (1-16:1, 2-18:1), cell envelope (r_3117_1)
   H2O + 1-phosphatidyl-1D-myo-inositol 3-phosphate (1-16:1, 2-18:1) -> 1-phosphatidyl-1D-myo-inositol (1-16:1, 2-18:1) + phosphate  (cell envelope)
   Genes: INP52

3795. phosphatidylinositol 4-kinase (1-16:1, 2-18:1), cell envelope (r_2825_1)
   ATP + 1-phosphatidyl-1D-myo-inositol (1-16:1, 2-18:1) -> H+ + ADP + 1-phosphatidyl-1D-myo-inositol 4-phosphate (1-16:1, 2-18:1)  (cell envelope)
   Genes: LSB6

3796. PI 4-P 5-kinase (1-16:1, 2-18:1), cell envelope (r_2873)
   ATP + 1-phosphatidyl-1D-myo-inositol 4-phosphate (1-16:1, 2-18:1) -> H+ + ADP + 1-phosphatidyl-1D-myo-inositol 4,5-bisphosphate (1-16:1, 2-18:1)  (cell envelope)
   Genes: MSS4

3797. PI 4,5-P2 phosphatase (1-16:1, 2-18:1), cell envelope (r_3197_1)
   1-phosphatidyl-1D-myo-inositol 4,5-bisphosphate (1-16:1, 2-18:1) + H2O -> 1-phosphatidyl-1D-myo-inositol 4-phosphate (1-16:1, 2-18:1) + phosphate  (cell envelope)
   Genes: INP51

3798. PI 4-P phosphatase (1-16:1, 2-18:1), cell envelope (r_3149_1)
   1-phosphatidyl-1D-myo-inositol 4-phosphate (1-16:1, 2-18:1) + H2O -> 1-phosphatidyl-1D-myo-inositol (1-16:1, 2-18:1) + phosphate  (cell envelope)
   Genes: INP52

3799. phosphatidylinositol 4-kinase (1-16:1, 2-18:1), cell envelope (r_2825_2)
   ATP + 1-phosphatidyl-1D-myo-inositol (1-16:1, 2-18:1) -> H+ + ADP + 1-phosphatidyl-1D-myo-inositol 4-phosphate (1-16:1, 2-18:1)  (cell envelope)
   Genes: STT4

3800. PI 4-P phosphatase (1-16:1, 2-18:1), cell envelope (r_3149_2)
   1-phosphatidyl-1D-myo-inositol 4-phosphate (1-16:1, 2-18:1) + H2O -> 1-phosphatidyl-1D-myo-inositol (1-16:1, 2-18:1) + phosphate  (cell envelope)
   Genes: INP53

3801. PI phospholipase B (1-16:1, 2-18:1), cell envelope (r_3075)
   1-phosphatidyl-1D-myo-inositol (1-16:1, 2-18:1) + H2O -> H+ + oleate + 1-acylglycerophosphoinositol (16:1)  (cell envelope)
   Genes: PLB3

3802. PI 4,5-P2 phosphatase (1-16:1, 2-18:1), cell envelope (r_3197_2)
   1-phosphatidyl-1D-myo-inositol 4,5-bisphosphate (1-16:1, 2-18:1) + H2O -> 1-phosphatidyl-1D-myo-inositol 4-phosphate (1-16:1, 2-18:1) + phosphate  (cell envelope)
   Genes: INP52

3803. PI 4,5-P2 phosphatase (1-16:1, 2-18:1), cell envelope (r_3197_3)
   1-phosphatidyl-1D-myo-inositol 4,5-bisphosphate (1-16:1, 2-18:1) + H2O -> 1-phosphatidyl-1D-myo-inositol 4-phosphate (1-16:1, 2-18:1) + phosphate  (cell envelope)
   Genes: INP53

3804. PI 3-P phosphatase (1-16:1, 2-18:1), cell envelope (r_3117_2)
   H2O + 1-phosphatidyl-1D-myo-inositol 3-phosphate (1-16:1, 2-18:1) -> 1-phosphatidyl-1D-myo-inositol (1-16:1, 2-18:1) + phosphate  (cell envelope)
   Genes: INP53

3805. PI 3,5-P2 phosphatase (1-16:1, 2-18:1), cell envelope (r_3181_2)
   H2O + 1-phosphatidyl-1D-myo-inositol 3,5-bisphosphate (1-16:1, 2-18:1) -> phosphate + 1-phosphatidyl-1D-myo-inositol 3-phosphate (1-16:1, 2-18:1)  (cell envelope)
   Genes: INP53

3806. PI 3,5-P2 phosphatase (1-18:0, 2-18:1), cell envelope (r_3182_1)
   H2O + 1-phosphatidyl-1D-myo-inositol 3,5-bisphosphate (1-18:0, 2-18:1) -> phosphate + 1-phosphatidyl-1D-myo-inositol 3-phosphate (1-18:0, 2-18:1)  (cell envelope)
   Genes: INP52

3807. PI 3-P phosphatase (1-18:0, 2-18:1), cell envelope (r_3118_1)
   H2O + 1-phosphatidyl-1D-myo-inositol 3-phosphate (1-18:0, 2-18:1) -> 1-phosphatidyl-1D-myo-inositol (1-18:0, 2-18:1) + phosphate  (cell envelope)
   Genes: INP52

3808. phosphatidylinositol 4-kinase (1-18:0, 2-18:1), cell envelope (r_2826_1)
   ATP + 1-phosphatidyl-1D-myo-inositol (1-18:0, 2-18:1) -> H+ + ADP + 1-phosphatidyl-1D-myo-inositol 4-phosphate (1-18:0, 2-18:1)  (cell envelope)
   Genes: LSB6

3809. PI 4-P 5-kinase (1-18:0, 2-18:1), cell envelope (r_2874)
   ATP + 1-phosphatidyl-1D-myo-inositol 4-phosphate (1-18:0, 2-18:1) -> H+ + ADP + 1-phosphatidyl-1D-myo-inositol 4,5-bisphosphate (1-18:0, 2-18:1)  (cell envelope)
   Genes: MSS4

3810. PI 4,5-P2 phosphatase (1-18:0, 2-18:1), cell envelope (r_3198_1)
   1-phosphatidyl-1D-myo-inositol 4,5-bisphosphate (1-18:0, 2-18:1) + H2O -> 1-phosphatidyl-1D-myo-inositol 4-phosphate (1-18:0, 2-18:1) + phosphate  (cell envelope)
   Genes: INP51

3811. PI 4-P phosphatase (1-18:0, 2-18:1), cell envelope (r_3150_1)
   1-phosphatidyl-1D-myo-inositol 4-phosphate (1-18:0, 2-18:1) + H2O -> 1-phosphatidyl-1D-myo-inositol (1-18:0, 2-18:1) + phosphate  (cell envelope)
   Genes: INP52

3812. phosphatidylinositol 4-kinase (1-18:0, 2-18:1), cell envelope (r_2826_2)
   ATP + 1-phosphatidyl-1D-myo-inositol (1-18:0, 2-18:1) -> H+ + ADP + 1-phosphatidyl-1D-myo-inositol 4-phosphate (1-18:0, 2-18:1)  (cell envelope)
   Genes: STT4

3813. PI 4-P phosphatase (1-18:0, 2-18:1), cell envelope (r_3150_2)
   1-phosphatidyl-1D-myo-inositol 4-phosphate (1-18:0, 2-18:1) + H2O -> 1-phosphatidyl-1D-myo-inositol (1-18:0, 2-18:1) + phosphate  (cell envelope)
   Genes: INP53

3814. PI phospholipase B (1-18:0, 2-18:1), cell envelope (r_3076)
   1-phosphatidyl-1D-myo-inositol (1-18:0, 2-18:1) + H2O -> H+ + oleate + 1-acylglycerophosphoinositol (18:0)  (cell envelope)
   Genes: PLB3

3815. PI 4,5-P2 phosphatase (1-18:0, 2-18:1), cell envelope (r_3198_2)
   1-phosphatidyl-1D-myo-inositol 4,5-bisphosphate (1-18:0, 2-18:1) + H2O -> 1-phosphatidyl-1D-myo-inositol 4-phosphate (1-18:0, 2-18:1) + phosphate  (cell envelope)
   Genes: INP52

3816. PI 4,5-P2 phosphatase (1-18:0, 2-18:1), cell envelope (r_3198_3)
   1-phosphatidyl-1D-myo-inositol 4,5-bisphosphate (1-18:0, 2-18:1) + H2O -> 1-phosphatidyl-1D-myo-inositol 4-phosphate (1-18:0, 2-18:1) + phosphate  (cell envelope)
   Genes: INP53

3817. PI 3-P phosphatase (1-18:0, 2-18:1), cell envelope (r_3118_2)
   H2O + 1-phosphatidyl-1D-myo-inositol 3-phosphate (1-18:0, 2-18:1) -> 1-phosphatidyl-1D-myo-inositol (1-18:0, 2-18:1) + phosphate  (cell envelope)
   Genes: INP53

3818. PI 3,5-P2 phosphatase (1-18:0, 2-18:1), cell envelope (r_3182_2)
   H2O + 1-phosphatidyl-1D-myo-inositol 3,5-bisphosphate (1-18:0, 2-18:1) -> phosphate + 1-phosphatidyl-1D-myo-inositol 3-phosphate (1-18:0, 2-18:1)  (cell envelope)
   Genes: INP53

3819. PI 3,5-P2 phosphatase (1-18:1, 2-18:1), cell envelope (r_3183_1)
   H2O + 1-phosphatidyl-1D-myo-inositol 3,5-bisphosphate (1-18:1, 2-18:1) -> phosphate + 1-phosphatidyl-1D-myo-inositol 3-phosphate (1-18:1, 2-18:1)  (cell envelope)
   Genes: INP52

3820. PI 3-P phosphatase (1-18:1, 2-18:1), cell envelope (r_3119_1)
   H2O + 1-phosphatidyl-1D-myo-inositol 3-phosphate (1-18:1, 2-18:1) -> 1-phosphatidyl-1D-myo-inositol (1-18:1, 2-18:1) + phosphate  (cell envelope)
   Genes: INP52

3821. phosphatidylinositol 4-kinase (1-18:1, 2-18:1), cell envelope (r_2827_1)
   ATP + 1-phosphatidyl-1D-myo-inositol (1-18:1, 2-18:1) -> H+ + ADP + 1-phosphatidyl-1D-myo-inositol 4-phosphate (1-18:1, 2-18:1)  (cell envelope)
   Genes: LSB6

3822. PI 4-P 5-kinase (1-18:1, 2-18:1), cell envelope (r_2875)
   ATP + 1-phosphatidyl-1D-myo-inositol 4-phosphate (1-18:1, 2-18:1) -> H+ + ADP + 1-phosphatidyl-1D-myo-inositol 4,5-bisphosphate (1-18:1, 2-18:1)  (cell envelope)
   Genes: MSS4

3823. PI 4,5-P2 phosphatase (1-18:1, 2-18:1), cell envelope (r_3199_1)
   1-phosphatidyl-1D-myo-inositol 4,5-bisphosphate (1-18:1, 2-18:1) + H2O -> 1-phosphatidyl-1D-myo-inositol 4-phosphate (1-18:1, 2-18:1) + phosphate  (cell envelope)
   Genes: INP51

3824. PI 4-P phosphatase (1-18:1, 2-18:1), cell envelope (r_3151_1)
   1-phosphatidyl-1D-myo-inositol 4-phosphate (1-18:1, 2-18:1) + H2O -> 1-phosphatidyl-1D-myo-inositol (1-18:1, 2-18:1) + phosphate  (cell envelope)
   Genes: INP52

3825. phosphatidylinositol 4-kinase (1-18:1, 2-18:1), cell envelope (r_2827_2)
   ATP + 1-phosphatidyl-1D-myo-inositol (1-18:1, 2-18:1) -> H+ + ADP + 1-phosphatidyl-1D-myo-inositol 4-phosphate (1-18:1, 2-18:1)  (cell envelope)
   Genes: STT4

3826. PI 4-P phosphatase (1-18:1, 2-18:1), cell envelope (r_3151_2)
   1-phosphatidyl-1D-myo-inositol 4-phosphate (1-18:1, 2-18:1) + H2O -> 1-phosphatidyl-1D-myo-inositol (1-18:1, 2-18:1) + phosphate  (cell envelope)
   Genes: INP53

3827. PI phospholipase B (1-18:1, 2-18:1), cell envelope (r_3077)
   1-phosphatidyl-1D-myo-inositol (1-18:1, 2-18:1) + H2O -> H+ + oleate + 1-acylglycerophosphoinositol (18:1)  (cell envelope)
   Genes: PLB3

3828. PI 4,5-P2 phosphatase (1-18:1, 2-18:1), cell envelope (r_3199_2)
   1-phosphatidyl-1D-myo-inositol 4,5-bisphosphate (1-18:1, 2-18:1) + H2O -> 1-phosphatidyl-1D-myo-inositol 4-phosphate (1-18:1, 2-18:1) + phosphate  (cell envelope)
   Genes: INP52

3829. PI 4,5-P2 phosphatase (1-18:1, 2-18:1), cell envelope (r_3199_3)
   1-phosphatidyl-1D-myo-inositol 4,5-bisphosphate (1-18:1, 2-18:1) + H2O -> 1-phosphatidyl-1D-myo-inositol 4-phosphate (1-18:1, 2-18:1) + phosphate  (cell envelope)
   Genes: INP53

3830. PI 3-P phosphatase (1-18:1, 2-18:1), cell envelope (r_3119_2)
   H2O + 1-phosphatidyl-1D-myo-inositol 3-phosphate (1-18:1, 2-18:1) -> 1-phosphatidyl-1D-myo-inositol (1-18:1, 2-18:1) + phosphate  (cell envelope)
   Genes: INP53

3831. PI 3,5-P2 phosphatase (1-18:1, 2-18:1), cell envelope (r_3183_2)
   H2O + 1-phosphatidyl-1D-myo-inositol 3,5-bisphosphate (1-18:1, 2-18:1) -> phosphate + 1-phosphatidyl-1D-myo-inositol 3-phosphate (1-18:1, 2-18:1)  (cell envelope)
   Genes: INP53

3832. PI 3,5-P2 phosphatase (1-16:0, 2-16:1), cytoplasm (r_3184_1)
   H2O + 1-phosphatidyl-1D-myo-inositol 3,5-bisphosphate (1-16:0, 2-16:1) -> phosphate + 1-phosphatidyl-1D-myo-inositol 3-phosphate (1-16:0, 2-16:1)  (cytoplasm)
   Genes: INP52

3833. PI 3-P phosphatase (1-16:0, 2-16:1), cytoplasm (r_3120_1)
   H2O + 1-phosphatidyl-1D-myo-inositol 3-phosphate (1-16:0, 2-16:1) -> phosphate + 1-phosphatidyl-1D-myo-inositol (1-16:0, 2-16:1)  (cytoplasm)
   Genes: YMR1

3834. 1-phosphatidyl-1D-myo-inositol (1-16:0, 2-16:1) [cytoplasm] SLIME rxn (r_3963)
   1-phosphatidyl-1D-myo-inositol (1-16:0, 2-16:1) -> 0.809028 1-phosphatidyl-1D-myo-inositol backbone + 0.256429 C16:0 chain + 0.254413 C16:1 chain  (cytoplasm)

3835. lipid backbone pseudoreaction (r_4063)
   0.0265829 ergosterol + 0.0069103 1-phosphatidyl-1D-myo-inositol backbone + 0.0068058 ergosterol ester backbone + 0.0014801 fatty acid backbone + 0.0059508 phosphatidyl-L-serine backbone + 0.025783 phosphatidylcholine backbone + 0.0069293 phosphatidylethanolamine backbone + 0.0068571 triglyceride backbone -> lipid backbone  (cytoplasm)

3836. lipid pseudoreaction - merge (r_2108)
   lipid backbone + lipid chain -> lipid  (cytoplasm)

3837. lipid chain pseudoreaction (r_4065)
   0.00226632 C18:0 chain + 0.00808584 C16:0 chain + 0.0237302 C16:1 chain + 0.00870664 C18:1 chain -> lipid chain  (cytoplasm)

3838. PI 3-P phosphatase (1-16:0, 2-16:1), cytoplasm (r_3120_2)
   H2O + 1-phosphatidyl-1D-myo-inositol 3-phosphate (1-16:0, 2-16:1) -> phosphate + 1-phosphatidyl-1D-myo-inositol (1-16:0, 2-16:1)  (cytoplasm)
   Genes: INP52

3839. PI 3-P phosphatase (1-16:0, 2-16:1), cytoplasm (r_3120_3)
   H2O + 1-phosphatidyl-1D-myo-inositol 3-phosphate (1-16:0, 2-16:1) -> phosphate + 1-phosphatidyl-1D-myo-inositol (1-16:0, 2-16:1)  (cytoplasm)
   Genes: INP53

3840. PI 3,5-P2 phosphatase (1-16:0, 2-16:1), cytoplasm (r_3184_2)
   H2O + 1-phosphatidyl-1D-myo-inositol 3,5-bisphosphate (1-16:0, 2-16:1) -> phosphate + 1-phosphatidyl-1D-myo-inositol 3-phosphate (1-16:0, 2-16:1)  (cytoplasm)
   Genes: INP53

3841. PI 3,5-P2 phosphatase (1-16:1, 2-16:1), cytoplasm (r_3185_1)
   H2O + 1-phosphatidyl-1D-myo-inositol 3,5-bisphosphate (1-16:1, 2-16:1) -> phosphate + 1-phosphatidyl-1D-myo-inositol 3-phosphate (1-16:1, 2-16:1)  (cytoplasm)
   Genes: INP52

3842. PI 3-P phosphatase (1-16:1, 2-16:1), cytoplasm (r_3121_1)
   H2O + 1-phosphatidyl-1D-myo-inositol 3-phosphate (1-16:1, 2-16:1) -> phosphate + 1-phosphatidyl-1D-myo-inositol (1-16:1, 2-16:1)  (cytoplasm)
   Genes: YMR1

3843. 1-phosphatidyl-1D-myo-inositol (1-16:1, 2-16:1) [cytoplasm] SLIME rxn (r_3964)
   1-phosphatidyl-1D-myo-inositol (1-16:1, 2-16:1) -> 0.807012 1-phosphatidyl-1D-myo-inositol backbone + 0.508826 C16:1 chain  (cytoplasm)

3844. PI 3-P phosphatase (1-16:1, 2-16:1), cytoplasm (r_3121_2)
   H2O + 1-phosphatidyl-1D-myo-inositol 3-phosphate (1-16:1, 2-16:1) -> phosphate + 1-phosphatidyl-1D-myo-inositol (1-16:1, 2-16:1)  (cytoplasm)
   Genes: INP52

3845. PI 3-P phosphatase (1-16:1, 2-16:1), cytoplasm (r_3121_3)
   H2O + 1-phosphatidyl-1D-myo-inositol 3-phosphate (1-16:1, 2-16:1) -> phosphate + 1-phosphatidyl-1D-myo-inositol (1-16:1, 2-16:1)  (cytoplasm)
   Genes: INP53

3846. PI 3,5-P2 phosphatase (1-16:1, 2-16:1), cytoplasm (r_3185_2)
   H2O + 1-phosphatidyl-1D-myo-inositol 3,5-bisphosphate (1-16:1, 2-16:1) -> phosphate + 1-phosphatidyl-1D-myo-inositol 3-phosphate (1-16:1, 2-16:1)  (cytoplasm)
   Genes: INP53

3847. PI 3,5-P2 phosphatase (1-18:0, 2-16:1), cytoplasm (r_3186_1)
   H2O + 1-phosphatidyl-1D-myo-inositol 3,5-bisphosphate (1-18:0, 2-16:1) -> phosphate + 1-phosphatidyl-1D-myo-inositol 3-phosphate (1-18:0, 2-16:1)  (cytoplasm)
   Genes: INP52

3848. PI 3-P phosphatase (1-18:0, 2-16:1), cytoplasm (r_3122_1)
   H2O + 1-phosphatidyl-1D-myo-inositol 3-phosphate (1-18:0, 2-16:1) -> phosphate + 1-phosphatidyl-1D-myo-inositol (1-18:0, 2-16:1)  (cytoplasm)
   Genes: YMR1

3849. 1-phosphatidyl-1D-myo-inositol (1-18:0, 2-16:1) [cytoplasm] SLIME rxn (r_3965)
   1-phosphatidyl-1D-myo-inositol (1-18:0, 2-16:1) -> 0.284483 C18:0 chain + 0.837082 1-phosphatidyl-1D-myo-inositol backbone + 0.254413 C16:1 chain  (cytoplasm)

3850. PI 3-P phosphatase (1-18:0, 2-16:1), cytoplasm (r_3122_2)
   H2O + 1-phosphatidyl-1D-myo-inositol 3-phosphate (1-18:0, 2-16:1) -> phosphate + 1-phosphatidyl-1D-myo-inositol (1-18:0, 2-16:1)  (cytoplasm)
   Genes: INP52

3851. PI 3-P phosphatase (1-18:0, 2-16:1), cytoplasm (r_3122_3)
   H2O + 1-phosphatidyl-1D-myo-inositol 3-phosphate (1-18:0, 2-16:1) -> phosphate + 1-phosphatidyl-1D-myo-inositol (1-18:0, 2-16:1)  (cytoplasm)
   Genes: INP53

3852. PI 3,5-P2 phosphatase (1-18:0, 2-16:1), cytoplasm (r_3186_2)
   H2O + 1-phosphatidyl-1D-myo-inositol 3,5-bisphosphate (1-18:0, 2-16:1) -> phosphate + 1-phosphatidyl-1D-myo-inositol 3-phosphate (1-18:0, 2-16:1)  (cytoplasm)
   Genes: INP53

3853. PI 3,5-P2 phosphatase (1-18:1, 2-16:1), cytoplasm (r_3187_1)
   H2O + 1-phosphatidyl-1D-myo-inositol 3,5-bisphosphate (1-18:1, 2-16:1) -> phosphate + 1-phosphatidyl-1D-myo-inositol 3-phosphate (1-18:1, 2-16:1)  (cytoplasm)
   Genes: INP52

3854. PI 3-P phosphatase (1-18:1, 2-16:1), cytoplasm (r_3123_1)
   H2O + 1-phosphatidyl-1D-myo-inositol 3-phosphate (1-18:1, 2-16:1) -> phosphate + 1-phosphatidyl-1D-myo-inositol (1-18:1, 2-16:1)  (cytoplasm)
   Genes: YMR1

3855. 1-phosphatidyl-1D-myo-inositol (1-18:1, 2-16:1) [cytoplasm] SLIME rxn (r_3966)
   1-phosphatidyl-1D-myo-inositol (1-18:1, 2-16:1) -> 0.835066 1-phosphatidyl-1D-myo-inositol backbone + 0.254413 C16:1 chain + 0.282467 C18:1 chain  (cytoplasm)

3856. PI 3-P phosphatase (1-18:1, 2-16:1), cytoplasm (r_3123_2)
   H2O + 1-phosphatidyl-1D-myo-inositol 3-phosphate (1-18:1, 2-16:1) -> phosphate + 1-phosphatidyl-1D-myo-inositol (1-18:1, 2-16:1)  (cytoplasm)
   Genes: INP52

3857. PI 3-P phosphatase (1-18:1, 2-16:1), cytoplasm (r_3123_3)
   H2O + 1-phosphatidyl-1D-myo-inositol 3-phosphate (1-18:1, 2-16:1) -> phosphate + 1-phosphatidyl-1D-myo-inositol (1-18:1, 2-16:1)  (cytoplasm)
   Genes: INP53

3858. PI 3,5-P2 phosphatase (1-18:1, 2-16:1), cytoplasm (r_3187_2)
   H2O + 1-phosphatidyl-1D-myo-inositol 3,5-bisphosphate (1-18:1, 2-16:1) -> phosphate + 1-phosphatidyl-1D-myo-inositol 3-phosphate (1-18:1, 2-16:1)  (cytoplasm)
   Genes: INP53

3859. PI 3,5-P2 phosphatase (1-16:0, 2-18:1), cytoplasm (r_3188_1)
   H2O + 1-phosphatidyl-1D-myo-inositol 3,5-bisphosphate (1-16:0, 2-18:1) -> phosphate + 1-phosphatidyl-1D-myo-inositol 3-phosphate (1-16:0, 2-18:1)  (cytoplasm)
   Genes: INP52

3860. PI 3-P phosphatase (1-16:0, 2-18:1), cytoplasm (r_3124_1)
   H2O + 1-phosphatidyl-1D-myo-inositol 3-phosphate (1-16:0, 2-18:1) -> phosphate + 1-phosphatidyl-1D-myo-inositol (1-16:0, 2-18:1)  (cytoplasm)
   Genes: YMR1

3861. 1-phosphatidyl-1D-myo-inositol (1-16:0, 2-18:1) [cytoplasm] SLIME rxn (r_3967)
   1-phosphatidyl-1D-myo-inositol (1-16:0, 2-18:1) -> 0.837082 1-phosphatidyl-1D-myo-inositol backbone + 0.256429 C16:0 chain + 0.282467 C18:1 chain  (cytoplasm)

3862. PI 3-P phosphatase (1-16:0, 2-18:1), cytoplasm (r_3124_2)
   H2O + 1-phosphatidyl-1D-myo-inositol 3-phosphate (1-16:0, 2-18:1) -> phosphate + 1-phosphatidyl-1D-myo-inositol (1-16:0, 2-18:1)  (cytoplasm)
   Genes: INP52

3863. PI 3-P phosphatase (1-16:0, 2-18:1), cytoplasm (r_3124_3)
   H2O + 1-phosphatidyl-1D-myo-inositol 3-phosphate (1-16:0, 2-18:1) -> phosphate + 1-phosphatidyl-1D-myo-inositol (1-16:0, 2-18:1)  (cytoplasm)
   Genes: INP53

3864. PI 3,5-P2 phosphatase (1-16:0, 2-18:1), cytoplasm (r_3188_2)
   H2O + 1-phosphatidyl-1D-myo-inositol 3,5-bisphosphate (1-16:0, 2-18:1) -> phosphate + 1-phosphatidyl-1D-myo-inositol 3-phosphate (1-16:0, 2-18:1)  (cytoplasm)
   Genes: INP53